One subsystem of EMBL GEMs Streptococcus salivarius NCTC 8618, a genome-scale metabolic model of Streptococcus salivarius NCTC 8618: 22 reactions and 1 gene.
The model file names no subsystems; reactions are grouped by the subsystem or pathway that their identifiers have in BiGG, VMH, KEGG or MetaCyc, so a group may be only a fragment of its pathway.

1. Adenine transport via diffusion (extracellular to periplasm)
   Adenine [extracellular space] ⇌ Adenine [periplasm]

2. L-arginine transport via diffusion (extracellular to periplasm)
   L-Arginine [extracellular space] ⇌ L-Arginine [periplasm]

3. Cadmium (Cd+2) transport via diffusion (extracellular to periplasm)
   Cadmium [extracellular space] ⇌ Cadmium [periplasm]

4. Chloride (Cl-1) transport via diffusion (extracellular to periplasm)
   Chloride [extracellular space] ⇌ Chloride [periplasm]

5. L-carnitine transport via diffusion (extracellular to periplasm)
   L-Carnitine [extracellular space] ⇌ L-Carnitine [periplasm]

6. Copper (Cu+2) transport via diffusion (extracellular to periplasm)
   Cu2+ [extracellular space] ⇌ Cu2+ [periplasm]

7. D-arabinose transport via diffusion (extracellular to periplasm)
   D Arabinose [extracellular space] ⇌ D Arabinose [periplasm]
   Genes: WP_038675572.1

8. Iron (II) transport via diffusion (extracellular to periplasm)
   Fe2+ [extracellular space] ⇌ Fe2+ [periplasm]

9. Glycero-3-phosphoethanolamine transport via diffusion (extracellular to periplasm)
   Sn-Glycero-3-phosphoethanolamine [extracellular space] ⇌ Sn-Glycero-3-phosphoethanolamine [periplasm]

10. Glycerophoglycerol transport via diffusion (extracellular to periplasm)
   Glycerophosphoglycerol [extracellular space] ⇌ Glycerophosphoglycerol [periplasm]

11. Glycerol-3-phosphate transport via diffusion (extracellular to periplasm)
   Glycerol 3-phosphate [extracellular space] ⇌ Glycerol 3-phosphate [periplasm]

12. H2O transport via diffusion (extracellular to periplasm)
   H2O [extracellular space] ⇌ H2O [periplasm]
   Genes: none (spontaneous)

13. L-lysine transport via diffusion (extracellular to periplasm)
   L-Lysine [extracellular space] ⇌ L-Lysine [periplasm]

14. Melibiose transport via diffusion (extracellular to periplasm)
   Melibiose [extracellular space] ⇌ Melibiose [periplasm]

15. Magnesium (Mg+2) transport via diffusion (extracellular to periplasm)
   Magnesium [extracellular space] ⇌ Magnesium [periplasm]

16. S-methyl-L-methionine transport via diffusion (extracellular to periplasm)
   S-Methyl-L-methionine [extracellular space] ⇌ S-Methyl-L-methionine [periplasm]

17. Manganese (Mn+2) transport via diffusion (extracellular to periplasm)
   Mn2+ [extracellular space] ⇌ Mn2+ [periplasm]

18. Ammonia transport via diffusion (extracellular to periplasm)
   Ammonium [extracellular space] ⇌ Ammonium [periplasm]
   Genes: none (spontaneous)

19. Nitrite transport via diffusion (extracellular to periplasm)
   Nitrite [extracellular space] ⇌ Nitrite [periplasm]

20. Sulfate transport via diffusion (extracellular to periplasm)
   Sulfate [extracellular space] ⇌ Sulfate [periplasm]

21. Sucrose transport transport via diffusion (extracellular to periplasm)
   Sucrose [extracellular space] ⇌ Sucrose [periplasm]

22. Zinc (Zn+2) transport via diffusion (extracellular to periplasm)
   Zinc [extracellular space] ⇌ Zinc [periplasm]

Subsystem: Transport, Outer Membrane Porin